blankName (saracardoso/Metabolic_Models): Carnitine shuttle (peroxisomal)
Organism: Homo sapiens
8 reactions and 7 genes.

1. MAR03027
   L-carnitine [cytosol] + malonyl-carnitin [peroxisome] <-> L-carnitine [peroxisome] + malonyl-carnitin [cytosol]
   Evidence: PMID 14598172, 18406340, 6361812, 8132483, 1735445, 1988962, 2351134, 2355017, 7892212

2. MAR03028, EC 2.3.1.21
   CoA + malonyl-carnitin <-> L-carnitine + malonyl-CoA  (peroxisome)
   Genes: CPT1A or CPT1C or CPT1B
   Evidence: PMID 1735445, 1988962, 2355017, 6361812, 7892212

3. MAR03029
   L-carnitine [cytosol] + O-acetylcarnitine [peroxisome] <-> L-carnitine [peroxisome] + O-acetylcarnitine [cytosol]
   Genes: CRAT
   Evidence: PMID 14598172, 1735445, 18406340, 1988962, 2351134, 2355017, 6361812, 7892212, 8132483

4. MAR03030, EC 2.3.1.7
   CoA + O-acetylcarnitine <-> acetyl-CoA + L-carnitine  (peroxisome)
   Genes: CRAT
   Evidence: PMID 2351134, 12562770, 14598172, 2351134, 6361812, 8132483

5. MAR03033
   L-carnitine [cytosol] + L-octanoylcarnitine [peroxisome] <-> L-carnitine [peroxisome] + L-octanoylcarnitine [cytosol]
   Genes: SLC25A20 or SLC25A29
   Evidence: PMID 14598172, 18406340, 6361812, 8132483, 1735445, 1988962, 2351134, 2355017, 7892212

6. MAR03034, EC 2.3.1.137
   CoA + L-octanoylcarnitine <-> L-carnitine + octanoyl-CoA  (peroxisome)
   Genes: CROT
   Evidence: PMID 1735445, 1988962, 2355017, 6361812, 7892212

7. MAR03037, EC 2.3.1.137
   CoA + O-propanoylcarnitine <-> L-carnitine + propanoyl-CoA  (peroxisome)
   Genes: CRAT
   Evidence: PMID 2351134, 12562770

8. MAR03035
   L-carnitine [cytosol] + O-propanoylcarnitine [peroxisome] -> L-carnitine [peroxisome] + O-propanoylcarnitine [cytosol]
   Genes: SLC25A20 or SLC25A29 Closed in the default model.

Genes: CPT1A, CPT1C, CPT1B, CRAT, SLC25A20, SLC25A29, CROT